One subsystem of KBase model GCF_000227685.2, a genome-scale metabolic model of Thioalkalivibrio paradoxus ARh 1: 43 reactions and 30 genes.
The model file names no subsystems; reactions are grouped by the subsystem or pathway that their identifiers have in BiGG, VMH, KEGG or MetaCyc, so a group may be only a fragment of its pathway.

1. IMP:diphosphate phospho-D-ribosyltransferase, EC 2.4.2.8
   PRPP + HYXN -> PPi + H+ + IMP  (cytosol)
   Genes: THITH_RS08345

2. IMP:L-aspartate ligase (GDP-forming), EC 6.3.4.4
   GTP + L-Aspartate + IMP -> Phosphate + GDP + 2 H+ + Adenylosuccinate  (cytosol)
   Genes: THITH_RS03415

3. N6-(1,2-dicarboxyethyl)AMP AMP-lyase (fumarate-forming), EC 4.3.2.2
   Adenylosuccinate <-> AMP + Fumarate  (cytosol)
   Genes: THITH_RS08525

4. 1-(5'-Phosphoribosyl)-5-amino-4-(N-succinocarboxamide)-imidazole AMP-lyase, EC 4.3.2.2
   SAICAR <-> H+ + Fumarate + AICAR  (cytosol)
   Genes: THITH_RS08525

5. 10-Formyltetrahydrofolate:5'-phosphoribosyl-5-amino-4-imidazolecarboxamide formyltransferase, EC 2.1.2.3
   10-Formyltetrahydrofolate + AICAR <-> Tetrahydrofolate + FAICAR  (cytosol)
   Genes: THITH_RS15860

6. 10-Formyltetrahydrofolate:5'-phosphoribosylglycinamide formyltransferase, EC 2.1.2.2
   10-Formyltetrahydrofolate + GAR <-> H+ + Tetrahydrofolate + N-Formyl-GAR  (cytosol)
   Genes: THITH_RS02700

7. 5'-Phosphoribosylformylglycinamide:L-glutamine amido-ligase (ADP-forming), EC 6.3.5.3
   H2O + ATP + L-Glutamine + N-Formyl-GAR -> ADP + Phosphate + L-Glutamate + H+ + 5'-Phosphoribosylformylglycinamidine  (cytosol)
   Genes: THITH_RS07585

8. 2-(Formamido)-N1-(5-phosphoribosyl)acetamidine cyclo-ligase (ADP-forming), EC 6.3.3.1
   ATP + 5'-Phosphoribosylformylglycinamidine <-> ADP + Phosphate + H+ + AIR  (cytosol)
   Genes: THITH_RS02705

9. IMP 1,2-hydrolase (decyclizing), EC 2.1.2.3, 3.5.4.10
   H2O + IMP <-> FAICAR  (cytosol)
   Genes: THITH_RS15860

10. Inosine 5'-monophosphate phosphohydrolase, EC 3.1.3.5, 3.1.3.99
   H2O + IMP -> Phosphate + Inosine  (cytosol)
   Genes: THITH_RS01010

11. IMP:NAD+ oxidoreductase, EC 1.1.1.205
   H2O + NAD + IMP <-> NADH + H+ + XMP  (cytosol)
   Genes: THITH_RS12385 and THITH_RS03085 and THITH_RS07310

12. Xanthosine-5'-phosphate:L-glutamine amido-ligase (AMP-forming), EC 6.3.5.2
   H2O + ATP + L-Glutamine + XMP -> PPi + AMP + L-Glutamate + 3 H+ + GMP  (cytosol)
   Genes: THITH_RS12380

13. Guanosine 5'-monophosphate phosphohydrolase, EC 3.1.3.5
   H2O + GMP -> Phosphate + Guanosine  (cytosol)
   Genes: THITH_RS01010

14. ATP:GMP phosphotransferase, EC 2.7.4.8
   ATP + H+ + GMP <-> ADP + GDP  (cytosol)
   Genes: THITH_RS16420

15. Xanthosine 5'-phosphate phosphohydrolase, EC 3.1.3.5
   H2O + XMP -> Phosphate + Xanthosine  (cytosol)
   Genes: THITH_RS01010

16. guanosine-3',5'-bis(diphosphate) 3'-diphosphohydrolase, EC 3.1.7.2
   H2O + Guanosine 3',5'-bis(diphosphate) -> PPi + GDP  (cytosol)
   Genes: THITH_RS16430

17. ATP:AMP phosphotransferase, EC 2.7.4.3
   ATP + AMP + H+ <-> 2 ADP  (cytosol)
   Genes: THITH_RS01320

18. 1-(5-Phospho-D-ribosyl)-5-amino-4-imidazolecarboxylate carboxy-lyase, EC 4.1.1.21
   H+ + 5'-Phosphoribosyl-4-carboxy-5-aminoimidazole -> CO2 + AIR  (cytosol)
   Genes: (THITH_RS15440 and THITH_RS15435) or THITH_RS15435 or THITH_RS15440

19. rxn04457
   5-Hydroxy-2-oxo-4-ureido-2,5-dihydro-1H-imidazole-5-carboxylate -> CO2 + (R)-Allantoin  (cytosol)

20. 5-phosphoribosylamine:diphosphate phospho-alpha-D-ribosyltransferase (glutamate-amidating), EC 2.4.2.14
   H2O + L-Glutamine + PRPP -> PPi + L-Glutamate + H+ + 5-Phosphoribosylamine  (cytosol)
   Genes: THITH_RS10385

21. 5-Phospho-D-ribosylamine:glycine ligase (ADP-forming), EC 6.3.4.13
   ATP + Glycine + 5-Phosphoribosylamine -> ADP + Phosphate + H+ + GAR  (cytosol)
   Genes: THITH_RS15865

22. ATP:GDP phosphotransferase, EC 2.7.4.6
   ATP + GDP <-> ADP + GTP  (cytosol)
   Genes: THITH_RS11540

23. Adenosine 5'-monophosphate phosphohydrolase, EC 3.1.3.5
   H2O + AMP -> Phosphate + Adenosine  (cytosol)
   Genes: THITH_RS01010

24. P1,P4-bis(5'-adenosyl)-tetraphosphate nucleotidebisphosphohydrolase, EC 3.6.1.41
   H2O + AppppA -> 2 ADP  (cytosol)
   Genes: THITH_RS06050

25. GMP:diphosphate 5-phospho-alpha-D-ribosyltransferase, EC 2.4.2.22, 2.4.2.7, 2.4.2.8
   PRPP + Guanine -> PPi + H+ + GMP  (cytosol)
   Genes: THITH_RS08345

26. 1-(5-Phosphoribosyl)-5-amino-4-carboxyimidazole:L-aspartate ligase (ADP-forming), EC 6.3.2.6
   ATP + L-Aspartate + 5'-Phosphoribosyl-4-carboxy-5-aminoimidazole -> ADP + Phosphate + H+ + SAICAR  (cytosol)
   Genes: THITH_RS15445

27. XMP:pyrophosphate phosphoribosyltransferase, EC 2.4.2.22, 2.4.2.8
   PRPP + XAN -> PPi + H+ + XMP  (cytosol)
   Genes: THITH_RS08345

28. ATP:IDP phosphotransferase, EC 2.7.4.6
   ATP + IDP <-> ADP + ITP  (cytosol)
   Genes: THITH_RS11540

29. ADPribose ribophosphohydrolase, EC 3.6.1.-, 3.6.1.13, 3.6.1.21
   H2O + ADPribose -> AMP + 2 H+ + ribose-5-phosphate  (cytosol)
   Genes: THITH_RS05165 and THITH_RS13220

30. 2'-Deoxyadenosine 5'-diphosphate:oxidized-thioredoxin 2'-oxidoreductase, EC 1.17.4.1
   ADP + trdrd -> H2O + dADP + trdox  (cytosol)
   Genes: THITH_RS04395 or THITH_RS04390

31. ATP:dAMP phosphotransferase, EC 2.7.4.11, 2.7.4.3
   ATP + H+ + dAMP <-> ADP + dADP  (cytosol)
   Genes: THITH_RS01320

32. ATP:dADP phosphotransferase, EC 2.7.4.6
   ATP + dADP <-> ADP + dATP  (cytosol)
   Genes: THITH_RS11540

33. ATP:sulfate adenylyltransferase, EC 2.7.7.4
   ATP + Sulfate <-> PPi + APS  (cytosol)
   Genes: THITH_RS07100

34. ATP:adenylylsulfate 3'-phosphotransferase, EC 2.7.1.25
   ATP + APS <-> ADP + 3-phosphoadenylylsulfate + H+  (cytosol)
   Genes: THITH_RS07100

35. ATP:GTP 3'-diphosphotransferase, EC 2.7.6.5
   ATP + GTP <-> AMP + 2 H+ + Guanosine 5'-triphosphate,3'-diphosphate  (cytosol)
   Genes: THITH_RS10190 or THITH_RS16430

36. ATP diphosphate-lyase (cyclizing; 3',5'-cyclic-AMP-forming), EC 4.6.1.1
   ATP -> PPi + H+ + cAMP  (cytosol)
   Genes: THITH_RS15780 or THITH_RS15780

37. 2'-Deoxyguanosine 5'-diphosphate:oxidized-thioredoxin 2'-oxidoreductase, EC 1.17.4.1
   GDP + trdrd -> H2O + dGDP + trdox  (cytosol)
   Genes: THITH_RS04395 or THITH_RS04390

38. ATP:(d)GMP phosphotransferase, EC 2.7.4.12, 2.7.4.8
   ATP + H+ + dGMP <-> ADP + dGDP  (cytosol)
   Genes: THITH_RS16420

39. ATP:dGDP phosphotransferase, EC 2.7.4.6
   ATP + dGDP <-> ADP + dGTP  (cytosol)
   Genes: THITH_RS11540

40. 2'-Deoxyguanosine 5'-monophosphate phosphohydrolase, EC 3.1.3.5
   H2O + dGMP -> Phosphate + Deoxyguanosine  (cytosol)
   Genes: THITH_RS01010

41. ATP:deoxyguanosine 5'-phosphotransferase, EC 2.7.1.113
   ATP + Deoxyguanosine <-> ADP + H+ + dGMP  (cytosol)
   Genes: THITH_RS13205

42. ATP:deoxyadenosine 5'-phosphotransferase, EC 2.7.1.76
   ATP + Deoxyadenosine <-> ADP + H+ + dAMP  (cytosol)
   Genes: THITH_RS13205

43. 2'-Deoxyadenosine 5'-monophosphate phosphohydrolase, EC 3.1.3.5
   H2O + dAMP -> Phosphate + Deoxyadenosine  (cytosol)
   Genes: THITH_RS01010

Genes: THITH_RS08345, THITH_RS08525, THITH_RS07100, THITH_RS16430, THITH_RS01320, THITH_RS01010, THITH_RS15440, THITH_RS15435, THITH_RS12380, THITH_RS13205, THITH_RS10385, THITH_RS11540, THITH_RS03415, THITH_RS06050, THITH_RS16420, THITH_RS15445, THITH_RS15860, THITH_RS05165, THITH_RS13220, THITH_RS15865, THITH_RS04395, THITH_RS04390, THITH_RS10190, THITH_RS15780, THITH_RS02705, THITH_RS12385, THITH_RS03085, THITH_RS07310, THITH_RS07585, THITH_RS02700

Subsystem: Purine metabolism